Ubiquinone Biosynthesis in Chlamydia pneumoniae AR39
Subsystem of Chlamydophila pneumoniae AR39 SEED model (ModelSEED/ProjectNotebooks), a genome-scale metabolic model of Chlamydia pneumoniae AR39. It holds 4 reactions and 5 genes.

1. rxn03397, EC 2.1.1.-
   S-Adenosyl-L-methionine + 2-Octaprenyl-6-methoxy-1,4-benzoquinone => S-Adenosyl-homocysteine + H+ + 2-Octaprenyl-3-methyl-6-methoxy-1,4-benzoquinone  (cytosol)
   Genes: peg.226

2. 2-octaprenyl-6-hydroxyphenol methylase (rxn03395), EC 2.1.1.64
   S-Adenosyl-L-methionine + 2-Octaprenyl-6-hydroxyphenol <=> S-Adenosyl-homocysteine + H+ + 2-Octaprenyl-6-methoxyphenol  (cytosol)
   Genes: peg.560

3. Hydroxybenzoate octaprenyltransferase (rxn03893), EC 2.5.1.-
   4-Hydroxybenzoate + Farnesylfarnesylgeraniol => PPi + 3-Octaprenyl-4-hydroxybenzoate  (cytosol)
   Genes: peg.485

4. Octaprenyl-hydroxybenzoate decarboxylase (rxn03393), EC 4.1.1.-
   H+ + 3-Octaprenyl-4-hydroxybenzoate => CO2 + 2-Octaprenylphenol  (cytosol)
   Genes: peg.418 or peg.486

Genes: peg.226, peg.418, peg.486, peg.485, peg.560